AGORA2 Acinetobacter guillouiae NIPH 991: Thiamine metabolism
Organism: Acinetobacter guillouiae NIPH 991
10 reactions and 9 genes.

1. 4-amino-5-hydroxymethyl-2-methylpyrimidine synthetase (AHMMPS)
   5-amino-1-(5-phospho-D-ribosyl)imidazole + H2O -> 4-Amino-5-hydroxymethyl-2-methylpyrimidine + glycolaldehyde + 0.5 O2 + phosphate  (cytosol)
   Genes: F964_RS00275

2. hydroxymethylpyrimidine kinase (ATP) (HMPK1), EC 2.7.1.49
   4-Amino-5-hydroxymethyl-2-methylpyrimidine + ATP -> 4-Amino-2-methyl-5-phosphomethylpyrimidine + ADP + H+  (cytosol)
   Genes: F964_RS03135

3. phosphomethylpyrimidine kinase (PMPK), EC 2.7.4.7
   4-Amino-2-methyl-5-phosphomethylpyrimidine + ATP -> 2-Methyl-4-amino-5-hydroxymethylpyrimidine diphosphate + ADP  (cytosol)
   Genes: F964_RS03135

4. thiamine-phosphate diphosphorylase (TMPPP), EC 2.5.1.3
   2-Methyl-4-amino-5-hydroxymethylpyrimidine diphosphate + 4-Methyl-5-(2-phosphoethyl)-thiazole + H+ -> Diphosphate + Thiamin monophosphate  (cytosol)
   Genes: F964_RS11245

5. thiamine-phosphate kinase (TMPK), EC 2.7.4.16
   ATP + Thiamin monophosphate -> ADP + Thiamine diphosphate  (cytosol)
   Genes: F964_RS04850

6. 4-amino-2-methyl-5-phosphomethylpyrimidine synthetase (AMPMS2)
   5-amino-1-(5-phospho-D-ribosyl)imidazole + H2O + NAD+ -> 4-Amino-2-methyl-5-phosphomethylpyrimidine + 2 Formate + 3 H+ + NADH  (cytosol)

7. Glycine oxidase (GLYO), EC 1.4.3.19
   Glycine + O2 -> Hydrogen peroxide + Iminoglycine  (cytosol)
   Genes: F964_RS08740

8. Glycine oxidase (GLYO1), EC 1.4.3.19, 1.4.3.3
   Glycine + H2O + O2 -> glyoxylate + Hydrogen peroxide + Ammonium  (cytosol)
   Genes: F964_RS08740

9. hydroxyethylthiazole kinase (HETZK), EC 2.7.1.50
   4-Methyl-5-(2-hydroxyethyl)-thiazole + ATP -> 4-Methyl-5-(2-phosphoethyl)-thiazole + ADP + H+  (cytosol)
   Genes: F964_RS17140

10. thiazole phosphate synthesis (THZPSN)
   ATP + L-cysteine + 1-deoxy-D-xylulose 5-phosphate + L-tyrosine -> 4-Hydroxy-benzyl alcohol + 4-Methyl-5-(2-phosphoethyl)-thiazole + L-alanine + AMP + CO2 + H2O + H+ + Diphosphate  (cytosol)
   Genes: F964_RS17765 and F964_RS13615 and unknown genes and F964_RS17760 and unknown gene

Genes: F964_RS00275, F964_RS08740, F964_RS17140, F964_RS03135, F964_RS17765, F964_RS13615, F964_RS17760, F964_RS04850, F964_RS11245